# Cardiolipin Biosynthesis CL(a-15:0/17:0/18:0/25:0) (SMP0302454)

Organism: Mus musculus
Category: Metabolite Pathway / Metabolic

## Description
Cardiolipin (CL) is an important component of the inner mitochondrial membrane where it constitutes about 20% of the total lipid composition. It is essential for the optimal function of numerous enzymes that are involved in mitochondrial energy metabolism (Wikipedia). Cardiolipin biosynthesis occurs mainly in the mitochondria, but there also exists an alternative synthesis route for CDP-diacylglycerol that takes place in the endoplasmic reticulum. This second route may supplement this pathway. All membrane-localized enzymes are coloured dark green in the image. First, dihydroxyacetone phosphate (or glycerone phosphate) from glycolysis is used by the cytosolic enzyme glycerol-3-phosphate dehydrogenase [NAD(+)] to synthesize sn-glycerol 3-phosphate. Second, the mitochondrial outer membrane enzyme glycerol-3-phosphate acyltransferase esterifies an acyl-group to the sn-1 position of sn-glycerol 3-phosphate to form 1-acyl-sn-glycerol 3-phosphate (lysophosphatidic acid or LPA). Third, the enzyme 1-acyl-sn-glycerol-3-phosphate acyltransferase converts LPA into phosphatidic acid (PA or 1,2-diacyl-sn-glycerol 3-phosphate) by esterifying an acyl-group to the sn-2 position of the glycerol backbone. PA is then transferred to the inner mitochondrial membrane to continue cardiolipin synthesis. Fourth, magnesium-dependent phosphatidate cytidylyltransferase catalyzes the conversion of PA into CDP-diacylglycerol. Fifth, CDP-diacylglycerol--glycerol-3-phosphate 3-phosphatidyltransferase synthesizes phosphatidylglycerophosphate (PGP). Sixth, phosphatidylglycerophosphatase and protein-tyrosine phosphatase dephosphorylates PGP to form phosphatidylglycerol (PG). Last, cardiolipin synthase catalyzes the synthesis of cardiolipin by transferring a phosphatidyl group from a second CDP-diacylglycerol to PG. It requires a divalent metal cation cofactor.

## Proteins
Glycerol-3-phosphate dehydrogenase [NAD(+)], cytoplasmic (Gpd1, P13707); Glycerol-3-phosphate dehydrogenase [NAD(+)], cytoplasmic (Gpd1, Q5DTS5); 1-Acyl-sn-glycerol-3-phosphate acyltransferase epsilon (Agpat5, Q9D1E8); 1-acyl-sn-glycerol-3-phosphate acyltransferase epsilon (Agpat5, Q8CGN6); Phosphatidate cytidylyltransferase 2 (Cds2, Q99L43); Phosphatidate cytidylyltransferase 2 (Cds2, Q6NSU1); CDP-diacylglycerol--glycerol-3-phosphate 3-phosphatidyltransferase, mitochondrial (Pgs1, Q8BHF7); CDP-diacylglycerol--glycerol-3-phosphate 3-phosphatidyltransferase, mitochondrial (Pgs1, Q8R4R7); Phosphatidylglycerophosphatase and protein-tyrosine phosphatase 1 (Ptpmt1, Q66GT5); Phosphatidylglycerophosphatase and protein-tyrosine phosphatase 1 (Ptpmt1, Q9D622); Glycerol-3-phosphate acyltransferase; Cardiolipin synthase

## Genes in the diagram
Gpam, Crls1

## Metabolites
Anteisopentadecanoyl-CoA; CDP-DG(18:0/25:0); Coenzyme A; Cytidine monophosphate; Cytidine triphosphate; Dihydroxyacetone phosphate; Glycerol 3-phosphate; Heptadecanoyl-CoA; Hydrogen Ion; NAD; NADH; PG(16:0/16:0); Phosphate; Pyrophosphate; Water

## Reactions among these elements
1. Dihydroxyacetone phosphate + NADH => Glycerol 3-phosphate + NAD; catalysed by Glycerol-3-phosphate dehydrogenase [NAD(+)], cytoplasmic (Gpd1)

## References
PMID 3027100, PMID 3755721, PMID 3015943, PMID 1721057, PMID 16682971, PMID 16141072